AGORA 1.03 Bacteroides fragilis 3_1_12: Heme synthesis
Organism: Bacteroides fragilis 3_1_12
7 reactions and 1 gene.

1. glutamate-1-semialdehyde aminotransferase, EC 5.4.3.8
   L-Glutamate 1-semialdehyde <-> 5-Amino-4-oxopentanoate  (cytosol)

2. Porphobilinogen Synthase, EC 4.2.1.24
   2 5-Amino-4-oxopentanoate -> 2 Water + proton + Porphobilinogen  (cytosol)

3. Hydroxymethylbilane Synthase, EC 2.5.1.61, 4.3.1.8
   Water + 4 Porphobilinogen -> Hydroxymethylbilane + 4 Ammonium  (cytosol)

4. Uroporphyrinogen-Iii Synthase, EC 4.2.1.75
   Hydroxymethylbilane -> Water + Uroporphyrinogen III  (cytosol)

5. Uroporphyrinogen Decarboxylase (Uroporphyrinogen Iii), EC 4.1.1.37
   4 proton + Uroporphyrinogen III -> 4 carbon dioxide + Coproporphyrinogen III  (cytosol)

6. protoporphyrin hydrolase
   3 O2 + 2 Protoporphyrinogen IX -> 6 Water + 2 Protoporphyrin  (cytosol)
   Genes: 457424.5.peg.569

7. Ferrochelatase, Cytosol
   Fe2+ + Protoporphyrin -> 2 proton + Protoheme  (cytosol)